Path2Models BMID000000140563: Terpenoid backbone biosynthesis
Organism: Kineococcus radiotolerans (strain ATCC BAA-149 / DSM 14245 / SRS30216)
19 reactions and 27 genes.
The model assigns no subsystems; reactions are grouped by the KEGG pathway of their KEGG reaction, so a group may be only a fragment of its pathway. Arrows are two-way because the pipeline did not curate directions.

1. Acetyl-CoA:acetyl-CoA C-acetyltransferase (MNXR341_i), EC 2.3.1.16, 2.3.1.9
   CoA + acetoacetyl-CoA(4-) <-> 2 acetyl-CoA(4-)  (intracellular)
   Genes: Krad_4028
   KEGG R00238

2. 1-Deoxy-D-xylulose-5-phosphate pyruvate-lyase (carboxylating) (MNXR1819_i), EC 2.2.1.7
   H(+) + pyruvate + D-glyceraldehyde 3-phosphate <-> CO(2) + 1-deoxy-D-xylulose 5-phosphate(2-)  (intracellular)
   Genes: Krad_1452 or Krad_1578 or MetaCyc_GI4N_648_MONOMER or MetaCyc_GI4N_773_MONOMER
   KEGG R05636

3. 1-Deoxy-D-xylulose-5-phosphate isomeroreductase (MNXR1818_i), EC 1.1.1.267
   H(+) + NADPH + 1-deoxy-D-xylulose 5-phosphate(2-) <-> 2-C-methyl-D-erythritol 4-phosphate(2-) + NADP(+)  (intracellular)
   Genes: Krad_1427 or MetaCyc_GI4N_4718_MONOMER or MetaCyc_GI4N_798_MONOMER
   KEGG R05688

4. CTP: 2-C-Methyl-D-erythritol 4-phosphate cytidylyltransferase (MNXR3483_i), EC 2.7.7.60
   H(+) + diphosphate(3-) + 4-CDP-2-C-methyl-D-erythritol(2-) <-> H(+) + 2-C-methyl-D-erythritol 4-phosphate(2-) + CTP(3-)  (intracellular)
   Genes: Krad_0899 or MetaCyc_GI4N_1335_MONOMER
   KEGG R05633

5. dimethyallyl diphosphate:NADP+ oxidoreductase (MNXR57608_i), EC 1.17.1.2
   Dimethylallyl diphosphate + H2O + NADP(+) <-> H(+) + NADPH + 1-hydroxy-2-methyl-2-(E)-butenyl 4-diphosphate  (intracellular)
   Genes: Krad_1123 or MetaCyc_GI4N_1108_MONOMER
   KEGG R07219

6. (E)-4-hydroxy-3-methylbut-2-en-1-yl-diphosphate:oxidized ferredoxin oxidoreductase (hydrating) (MNXR57061_i), EC 1.17.7.1
   H(+) + 2-C-methyl-D-erythritol 2,4-cyclic diphosphate(2-) + 2 reduced ferredoxin <-> 2 oxidized ferredoxin + H2O + 1-hydroxy-2-methyl-2-(E)-butenyl 4-diphosphate  (intracellular)
   Genes: Krad_1429 or MetaCyc_GI4N_796_MONOMER
   KEGG R08689

7. R08210 (MNXR55241_i), EC 1.17.1.2
   Dimethylallyl diphosphate + H2O + NAD(+) <-> H(+) + NADH(2-) + 1-hydroxy-2-methyl-2-(E)-butenyl 4-diphosphate  (intracellular)
   Genes: Krad_1123
   KEGG R08210

8. isopentenyl-diphosphate:NAD(P)+ oxidoreductase (MNXR57060_i), EC 1.17.1.2
   H2O + NADP(+) + Isopentenyl diphosphate <-> H(+) + NADPH + 1-hydroxy-2-methyl-2-(E)-butenyl 4-diphosphate  (intracellular)
   Genes: Krad_1123 or MetaCyc_GI4N_1108_MONOMER
   KEGG R05884

9. isopentenyl-diphosphate:NAD+ oxidoreductase (MNXR55660_i), EC 1.17.1.2
   H2O + NAD(+) + Isopentenyl diphosphate <-> H(+) + NADH(2-) + 1-hydroxy-2-methyl-2-(E)-butenyl 4-diphosphate  (intracellular)
   Genes: Krad_1123
   KEGG R08209

10. geranylgeranyl reductase (MNXR56321_i), EC 1.3.1.83
   H(+) + Geranylgeranyl diphosphate + 3 NADPH <-> 3 NADP(+) + Phytyl diphosphate  (intracellular)
   Genes: MetaCyc_GI4N_1591_MONOMER
   KEGG R02063

11. ATP:4-(Cytidine 5'-diphospho)-2-C-methyl-D-erythritol 2-phosphotransferase (MNXR1102_i), EC 2.7.1.148
   H(+) + 4-CDP-2-C-methyl-D-erythritol 2-phosphate + ADP <-> 4-CDP-2-C-methyl-D-erythritol(2-) + ATP  (intracellular)
   Genes: Krad_1046 or MetaCyc_GI4N_1187_MONOMER
   KEGG R05634

12. 2-Phospho-4-(cytidine 5'-diphospho)-2-C-methyl-D-erythritol CMP-lyase (cyclizing) (MNXR3474_i), EC 4.6.1.12
   4-CDP-2-C-methyl-D-erythritol 2-phosphate <-> 2-C-methyl-D-erythritol 2,4-cyclic diphosphate(2-) + CMP  (intracellular)
   Genes: Krad_0900 or MetaCyc_GI4N_1334_MONOMER
   KEGG R05637

13. Isopentenyl-diphosphate delta3-delta2-isomerase (MNXR55657_i), EC 5.3.3.2
   Dimethylallyl diphosphate <-> Isopentenyl diphosphate  (intracellular)
   Genes: Krad_3991 or MetaCyc_GI4N_2783_MONOMER
   KEGG R01123

14. GPPSYN-RXN (MNXR55238_i), EC 2.5.1.1, 2.5.1.10, 2.5.1.29
   Dimethylallyl diphosphate + Isopentenyl diphosphate <-> Geranyl diphosphate + diphosphate(3-)  (intracellular)
   Genes: Krad_3227
   KEGG R01658

15. Z-farnesyl diphosphate synthase (MNXR57259_i), EC 2.5.1.68
   3 H(+) + Geranyl diphosphate + Isopentenyl diphosphate <-> diphosphate(3-) + (2Z,6E)-Farnesyl diphosphate  (intracellular)
   Genes: Krad_1106
   KEGG R08528

16. Geranyl-diphosphate:isopentenyl-diphosphate geranyltrans-transferase (MNXR55607_i), EC 2.5.1.1, 2.5.1.10, 2.5.1.29
   Geranyl diphosphate + Isopentenyl diphosphate <-> diphosphate(3-) + Farnesyl diphosphate  (intracellular)
   Genes: Krad_3227
   KEGG R02003

17. (2E,6E)-farnesyl-diphosphate:isopentenyl-diphosphate cistransferase (adding 8 isopentenyl units) (MNXR55990_i), EC 2.5.1.31
   Farnesyl diphosphate + 8 Isopentenyl diphosphate <-> 8 diphosphate(3-) + Undecaprenyl diphosphate  (intracellular)
   Genes: Krad_3373 or MetaCyc_GI4N_1125_MONOMER or MetaCyc_GI4N_3414_MONOMER
   KEGG R06447

18. trans,trans-Farnesyl-diphosphate:isopentenyl-diphosphate farnesyltranstransferase (MNXR55435_i), EC 2.5.1.29
   Farnesyl diphosphate + Isopentenyl diphosphate <-> diphosphate(3-) + Geranylgeranyl diphosphate  (intracellular)
   Genes: Krad_3227
   KEGG R02061

19. (2E,6E)-farnesyl-diphosphate:isopentenyl-diphosphate farnesyltranstransferase (adding 4 isopentenyl units) (MNXR57009_i), EC 2.5.1.30
   Farnesyl diphosphate + 4 Isopentenyl diphosphate <-> 4 diphosphate(3-) + all-trans-Heptaprenyl diphosphate  (intracellular)
   Genes: Krad_0649
   KEGG R09247